AGORA2 Streptococcus agalactiae GB00190: Nucleotide sugar metabolism
Organism: Streptococcus agalactiae GB00190
4 reactions and 9 genes.

1. CDP-3,6-dideoxy-D-glucose 2-epimerase (DDOGE)
   CDP-3,6-dideoxy-D-glucose <=> CDP-3,6-dideoxy-D-mannose  (cytosol)
   Genes: WP_000717643.1 or SAG0314_RS116530

2. Glucose-1-Phosphate Thymidylyltransferase (G1PTT), EC 2.7.7.24
   dTTP + D-Glucose 1-phosphate + H+ => dTDP-glucose(2-) + Diphosphate  (cytosol)
   Genes: WP_000676115.1 or SAG0314_RS0110015

3. DTDPglucose 4, 6-Dehydratase (TDPGDH), EC 4.2.1.46
   dTDP-glucose(2-) => dTDP-4-dehydro-6-deoxy-alpha-D-glucose(2-) + H2O  (cytosol)
   Genes: SAG0314_RS115675 or SAG0314_RS113000 or WP_000277598.1

4. ATP:D-ribose-5-phosphate 1-phosphotransferase (R5PPT)
   ATP + alpha-D-Ribose 5-phosphate <=> ADP + H+ + D-Ribose 1,5-bisphosphate  (cytosol)
   Genes: QOR44_RS05390 or SAG0314_RS116960